Lactobacillus salivarius strain KLW004 (Tjmoutinho/Lactobacillus): Fatty acid elongation
Organism: Ligilactobacillus salivarius
7 reactions and 1 gene.
The model file names no subsystems; reactions are grouped by the subsystem or pathway that their identifiers have in BiGG, VMH, KEGG or MetaCyc, so a group may be only a fragment of its pathway.

1. (S)-3-Hydroxyhexadecanoyl-CoA:NAD+ oxidoreductase (rxn03239_c), EC 1.1.1.211, 1.1.1.35
   NAD + (S)-3-Hydroxyhexadecanoyl-CoA ⇌ NADH + H+ + 3-Oxopalmitoyl-CoA  (cytosol)
   Genes: 1624__SBML_DOT]SBML_DOT__peg_._1305 or 1624__SBML_DOT]SBML_DOT__peg_._1305

2. (S)-3-Hydroxytetradecanoyl-CoA:NAD+ oxidoreductase (rxn06777_c), EC 1.1.1.211, 1.1.1.35
   NAD + (S)-3-Hydroxytetradecanoyl-CoA ⇌ NADH + H+ + 3-Oxotetradecanoyl-CoA  (cytosol)
   Genes: 1624__SBML_DOT]SBML_DOT__peg_._1305 or 1624__SBML_DOT]SBML_DOT__peg_._1305

3. (S)-Hydroxydecanoyl-CoA:NAD+ oxidoreductase (rxn03244_c), EC 1.1.1.211, 1.1.1.35
   NAD + (S)-Hydroxydecanoyl-CoA ⇌ NADH + H+ + 3-Oxodecanoyl-CoA  (cytosol)
   Genes: 1624__SBML_DOT]SBML_DOT__peg_._1305 or 1624__SBML_DOT]SBML_DOT__peg_._1305

4. (3S)-3-Hydroxyacyl-CoA:NAD+ oxidoreductase (rxn06037_c), EC 1.1.1.-, 1.1.1.211, 1.1.1.35
   NAD + (S)-3-Hydroxyacyl-CoA ⇌ NADH + H+ + 3-Oxoacyl-CoA  (cytosol)
   Genes: 1624__SBML_DOT]SBML_DOT__peg_._1305

5. (S)-Hydroxyhexanoyl-CoA:NAD+ oxidoreductase (rxn03249_c), EC 1.1.1.211, 1.1.1.35
   NAD + (S)-Hydroxyhexanoyl-CoA ⇌ NADH + H+ + 3-Oxohexanoyl-CoA  (cytosol)
   Genes: 1624__SBML_DOT]SBML_DOT__peg_._1305 or 1624__SBML_DOT]SBML_DOT__peg_._1305

6. (S)-3-Hydroxydodecanoyl-CoA:NAD+ oxidoreductase (rxn03242_c), EC 1.1.1.211, 1.1.1.35
   NAD + (S)-3-Hydroxydodecanoyl-CoA ⇌ NADH + H+ + 3-Oxododecanoyl-CoA  (cytosol)
   Genes: 1624__SBML_DOT]SBML_DOT__peg_._1305 or 1624__SBML_DOT]SBML_DOT__peg_._1305

7. (S)-Hydroxyoctanoyl-CoA:NAD+ oxidoreductase (rxn03246_c), EC 1.1.1.211, 1.1.1.35
   NAD + (S)-Hydroxyoctanoyl-CoA ⇌ NADH + H+ + 3-Oxooctanoyl-CoA  (cytosol)
   Genes: 1624__SBML_DOT]SBML_DOT__peg_._1305 or 1624__SBML_DOT]SBML_DOT__peg_._1305